Selenoamino acid metabolism in Pseudomonas aeruginosa
Subsystem of Pseudomonas aeruginosa NCGM2 S1 (Bhagyasri20/ScRNA_seq), a genome-scale metabolic model of Pseudomonas aeruginosa. It holds 3 reactions and 3 genes.
The model file names no subsystems; reactions are grouped by the subsystem or pathway that their identifiers have in BiGG, VMH, KEGG or MetaCyc, so a group may be only a fragment of its pathway.

reaction | equation | compartment | EC | gene rule | PMID
Adenylyl-Selenate Kinase | Adenylylselenate + ATP-energy => 3-Phosphoadenylylselenate + ADP + Proton | cytosol | 2.7.1.25 | 1089456.5.peg.1153 | -
Selenophosphate Synthase | ATP-energy + Water + Selenide => AMP + Hydrogenphosphate + Selenophosphate | cytosol | 2.7.9.3 | 1089456.5.peg.2515 | -
Cystathionine Gamma-Lyase | Water + Selenomethionine <=> 2-Oxobutanoate + Methaneselenol + Ammonium | cytosol | - | 1089456.3.5772.peg | -

Genes: 1089456.5.peg.1153, 1089456.5.peg.2515, 1089456.3.5772.peg